A KEGG organism pathway
Organism: Metallosphaera tengchongensis (Prokaryotes > Archaea > Thermoproteota > Metallosphaera) (part 5 of 5)
Genes are placed on KEGG's reference pathway by orthology. The organism may not use every step.

[Other genes on the map]
* GWK48_06595: cytochrome B6 [K24009; EC 7.1.1.4]
* GWK48_11330: cytochrome B6 [K24009; EC 7.1.1.4]
* GWK48_06590: cytochrome c oxidase subunit II [K24010; EC 7.1.1.4]
* GWK48_11335: quinol oxidase subunit 2 [K24010; EC 7.1.1.4]
* GWK48_07690: quinol oxidase subunit 1 [K24011; EC 7.1.1.4]

Name of this pathway: Metabolic pathways - Metallosphaera tengchongensis
KEGG pathway mten01100

[Modules complete in this genome]
* Tryptophan biosynthesis, chorismate => tryptophan (M00023)
* C10-C20 isoprenoid biosynthesis, bacteria (M00364)
* C10-C20 isoprenoid biosynthesis, archaea (M00365)
* Lysine biosynthesis, mediated by LysW, 2-aminoadipate => lysine (M00031)
* Adenine ribonucleotide biosynthesis, IMP => ADP,ATP (M00049)
* De novo pyrimidine biosynthesis, glutamine (+ PRPP) => UMP (M00051)
* Pyrimidine ribonucleotide biosynthesis, UMP => UDP/UTP,CDP/CTP (M00052)
* Non-phosphorylative Entner-Doudoroff pathway, gluconate/galactonate => glycerate (M00309)
* Deoxyribonucleotide biosynthesis, ADP/GDP/CDP/UDP => dATP/dGTP/dCTP/dUTP (M00053)
* beta-Oxidation, acyl-CoA synthesis (M00086)
* Dicarboxylate-hydroxybutyrate cycle (M00374)
* Succinate dehydrogenase, prokaryotes (M00149)
* Citrate cycle, first carbon oxidation, oxaloacetate => 2-oxoglutarate (M00010)
* Citrate cycle, second carbon oxidation, 2-oxoglutarate => oxaloacetate (M00011)
* Glycolysis, core module involving three-carbon compounds (M00002)
* Gluconeogenesis, oxaloacetate => fructose-6P (M00003)
* PRPP biosynthesis, ribose-5P => PRPP (M00005)
* Hydroxypropionate-hydroxybutylate cycle (M00375)
* Citrate cycle (TCA cycle, Krebs cycle) (M00009)
* Threonine biosynthesis, aspartate => homoserine => threonine (M00018)
* C5 isoprenoid biosynthesis, mevalonate pathway (M00095)
* Lycopene biosynthesis, geranylgeranyl-PP => lycopene (M00097)
* Propanoyl-CoA metabolism, propanoyl-CoA => succinyl-CoA (M00741)
* Ornithine biosynthesis, mediated by LysW, glutamate => ornithine (M00763)
* Glycine cleavage system (M00621)
* Semi-phosphorylative Entner-Doudoroff pathway, gluconate/galactonate => glycerate-3P (M00633)
* Pentose phosphate pathway, archaea, fructose-6P => ribose-5P (M00580)
* Leucine biosynthesis, 2-oxoisovalerate => 2-oxoisocaproate (M00432)
* CAM (Crassulacean acid metabolism), dark (M00168)
* Pyruvate oxidation, pyruvate => acetyl-CoA (M00307)
* Arginine biosynthesis, ornithine => arginine (M00844)
* dTDP-L-Rha biosynthesis, Glc-1P => dTDP-L-Rha (M00793)
* Molybdenum cofactor biosynthesis, GTP => molybdenum cofactor (M00880)
* UDP-GlcNAc biosynthesis, prokaryotes, Fru-6P => UDP-GlcNAc (M00909)
* Pyridoxal phosphate biosynthesis, R5P + glyceraldehyde-3P + glutamine => pyridoxal-P (M00916)
* Thiamine biosynthesis, archaea, AIR (+ NAD+) => TMP/TPP (M00896)
* Sulfur oxidation, tetrathionate intermediate (S4I) pathway, thiosulfate => sulfur + sulfate + thiosulfate (M00984)
* UDP-GalNAc biosynthesis, Fru-6P => UDP-GalNAc (M01002)
* Methylcitrate cycle (M00982)
* GDP-Man biosynthesis, Fru-6P => GDP-Man (M01000)
* Sulfur reduction, sulfur => sulfide (M00986)
